AGORA2 Moraxella catarrhalis 12P80B1: genome-scale metabolic model of Moraxella catarrhalis 12P80B1 (version 2.01)
AGORA2 reconstructs the metabolism of human-associated microbes: drafts from KBase/ModelSEED refined with the DEMETER pipeline (Heinken et al. 2023, PMID 36658342).

The model has 1089 reactions, 1024 metabolites and 504 genes. Metabolites by compartment: cytoplasm 856, extracellular 84, periplasm 84.
Reactions are grouped by the subsystem they have in other AGORA2 strains.

Subsystems (reactions, genes):
- Transport, periplasmatic: 171, 0
- Glycerophospholipid metabolism: 161, 13
- Fatty acid synthesis: 126, 7
- Exchange/demand reaction: 100, 103
- Nucleotide interconversion: 43, 20
- Lipopolysaccharide biosynthesis: 30, 10
- Valine, leucine, and isoleucine metabolism: 26, 20
- Folate metabolism: 22, 16
- Cell wall biosynthesis: 22, 15
- Peptide metabolism: 18, 4
- Citric acid cycle: 17, 16
- Glycolysis/gluconeogenesis: 17, 17
- Histidine metabolism: 15, 14
- Ubiquinone and other terpenoid-quinone biosynthesis: 14, 7
- Methionine and cysteine metabolism: 14, 16
- Glycine, serine, alanine, and threonine metabolism: 14, 16
- Terpenoid backbone biosynthesis: 14, 8
- Thiamine metabolism: 12, 11
- NAD metabolism: 12, 12
- Respiration: 12, 5
- CoA synthesis: 11, 8
- Purine synthesis: 11, 10
- Phenylalanine metabolism: 11, 10
- Vitamin B6 metabolism: 10, 9
- Vitamin B12 metabolism: 10, 5
- Vitamin B2 metabolism: 10, 10
- Pyrimidine synthesis: 9, 17
- Pentose phosphate pathway: 9, 6
- Arginine and proline metabolism: 8, 4
- Pyruvate metabolism: 8, 12
- Fatty acid oxidation: 8, 3
- Alanine and aspartate metabolism: 8, 7
- Heme synthesis: 8, 7
- Lysine metabolism: 7, 7
- Tryptophan metabolism: 7, 12
- Glutamate metabolism: 6, 5
- Biotin metabolism: 6, 6
- Urea cycle: 5, 4
- Sulfur metabolism: 5, 6
- Aminosugar metabolism: 5, 5
- Propanoate metabolism: 4, 4
- Beta-alanine metabolism: 4, 3
- Nucleotide salvage pathway: 4, 3
- Drug metabolism: 4, 1
- Tetrahydrobiopterin metabolism: 4, 3
- Glyoxylate and dicarboxylate metabolism: 4, 5
- Tyrosine metabolism: 4, 4
- Butanoate metabolism: 3, 3
- Glutathione metabolism: 3, 6
- Cholesterol metabolism: 3, 2
- Inositol phosphate metabolism: 3, 1
- ROS detoxification: 3, 3
- Purine catabolism: 2, 3
- Pentose and glucuronate interconversions: 2, 2
- Pyrimidine catabolism: 2, 2
- Fructose and mannose metabolism: 2, 2
- Nucleotide sugar metabolism: 2, 1
- Galactose metabolism: 2, 2
- tRNA Charging: 2, 2
- Others: 2, 3
- Unassigned: 2, 1
- Carbon fixation pathways in prokaryotes: 1, 1
- Benzoate degradation: 1, 1
- Miscellaneous: 1, 2
- Nitrogen metabolism: 1, 1
- Oxidative phosphorylation: 1, 1
- Reactions with no subsystem: 1, 0